Lactobacillus agilis strain UMNLA7 (Tjmoutinho/Lactobacillus): genome-scale metabolic model of Ligilactobacillus agilis
File 1601.6.xml in the GitHub repository Tjmoutinho/Lactobacillus.

The model has 1026 reactions, 1083 metabolites and 509 genes. Metabolites by compartment: cytosol 999, extracellular 84.
The model file names no subsystems; reactions are grouped by the subsystem or pathway that their identifiers have in BiGG, VMH, KEGG or MetaCyc, so a group may be only a fragment of its pathway.

Subsystems (reactions, genes):
- Reactions with no subsystem: 272, 206
- Transport: 88, 64
- Exchange and demand reactions: 85, 0
- Purine metabolism: 53, 37
- Pyrimidine metabolism: 43, 35
- Glycolysis / Gluconeogenesis: 22, 30
- Arginine and proline metabolism: 18, 15
- Fatty acid biosynthesis: 18, 5
- Galactose metabolism: 17, 15
- Glycine, serine and threonine metabolism: 15, 20
- Amino sugar and nucleotide sugar metabolism: 14, 16
- Porphyrin and chlorophyll metabolism: 14, 1
- Pentose phosphate pathway: 14, 17
- Histidine metabolism: 13, 12
- Alanine, aspartate and glutamate metabolism: 12, 15
- Nicotinate and nicotinamide metabolism: 12, 9
- Pantothenate and CoA biosynthesis: 11, 6
- Cysteine and methionine metabolism: 11, 10
- Biosynthesis of unsaturated fatty acids: 10, 1
- One carbon pool by folate: 10, 6
- Starch and sucrose metabolism: 9, 9
- Pentose and glucuronate interconversions: 9, 11
- Glycerophospholipid metabolism: 9, 10
- Terpenoid backbone biosynthesis: 9, 8
- Ubiquinone and other terpenoid-quinone biosynthesis: 9, 9
- Propanoate metabolism: 8, 10
- Fructose and mannose metabolism: 8, 8
- Peptidoglycan biosynthesis: 7, 5
- Streptomycin biosynthesis: 7, 9
- Lysine biosynthesis: 7, 4
- Vitamin B6 metabolism: 7, 5
- Fatty acid elongation: 7, 2
- Pyruvate metabolism: 7, 10
- Naphthalene degradation: 7, 4
- Primary bile acid biosynthesis: 6, 4
- Anthocyanin biosynthesis: 6, 1
- Citrate cycle (TCA cycle): 5, 3
- Phenylalanine, tyrosine and tryptophan biosynthesis: 5, 4
- Folate biosynthesis: 4, 3
- Glutathione metabolism: 4, 4
- Glycerolipid metabolism: 4, 7
- Atrazine degradation: 4, 3
- Retinol metabolism: 4, 4
- Glyoxylate and dicarboxylate metabolism: 4, 3
- Carbon fixation in photosynthetic organisms: 4, 4
- Valine, leucine and isoleucine degradation: 4, 2
- Thiamine metabolism: 4, 4
- Sphingolipid metabolism: 3, 2
- Methane metabolism: 3, 6
- Ascorbate and aldarate metabolism: 3, 4
- Taurine and hypotaurine metabolism: 3, 6
- Geraniol degradation: 3, 1
- D-Alanine metabolism: 3, 2
- Butanoate metabolism: 3, 2
- Chloroalkane and chloroalkene degradation: 3, 4
- Drug metabolism - cytochrome P450: 3, 3
- D-Glutamine and D-glutamate metabolism: 3, 3
- Limonene and pinene degradation: 2, 1
- glycerol-3-phosphate to cytochrome bo oxidase electron transfer: 2, 1
- beta-Alanine metabolism: 2, 2
- Inositol phosphate metabolism: 2, 1
- Phenylalanine metabolism: 2, 3
- Fatty Acid Degradation: 2, 4
- Steroid biosynthesis: 2, 1
- Riboflavin metabolism: 2, 1
- Ether lipid metabolism: 2, 1
- Polycyclic aromatic hydrocarbon degradation: 2, 1
- Lysine degradation: 2, 1
- Tryptophan metabolism: 2, 1
- Carotenoid biosynthesis: 2, 5
- Glycosphingolipid biosynthesis - ganglio series: 2, 2
- Benzoate degradation: 2, 1
- Drug metabolism - other enzymes: 2, 2
- superpathway of chorismate metabolism: 2, 0
- S-adenosyl-L-methionine cycle I: 1, 2
- superpathway of purines degradation in plants: 1, 1
- (aminomethyl)phosphonate degradation: 1, 1
- Phosphonate and phosphinate metabolism: 1, 1
- pyruvate fermentation to opines: 1, 1
- L-proline biosynthesis II (from arginine): 1, 2
- poly(ribitol phosphate) wall teichoic acid biosynthesis I (B. subtilis): 1, 1
- fructan biosynthesis: 1, 1
- glycerol degradation I: 1, 3
- citrate lyase activation: 1, 1
- Butirosin and neomycin biosynthesis: 1, 1
- Clavulanic acid biosynthesis: 1, 2
- Synthesis and degradation of ketone bodies: 1, 1
- Lipoic acid metabolism: 1, 1
- succinoglycan biosynthesis: 1, 1
- Flavone and flavonol biosynthesis: 1, 1
- rubber biosynthesis: 1, 1
- Nitrogen metabolism: 1, 1
- sophoraflavanone G biosynthesis: 1, 1
- glycerol degradation V: 1, 3
- heterolactic fermentation: 1, 1
- ATP biosynthesis: 1, 5
- Lipopolysaccharide biosynthesis: 1, 1
- superpathway of methylglyoxal degradation: 1, 2
- aerobic respiration I (cytochrome c): 1, 3
- dibenzothiophene desulfurization: 1, 1
- lactose degradation II: 1, 1
- Cyanoamino acid metabolism: 1, 1
- Metabolism of xenobiotics by cytochrome P450: 1, 3
- L-methionine salvage from L-homocysteine: 1, 1
- L-lysine biosynthesis V: 1, 1
- Sesquiterpenoid and triterpenoid biosynthesis: 1, 1
- C5-Branched dibasic acid metabolism: 1, 1
- Tyrosine metabolism: 1, 3
- sedoheptulose bisphosphate bypass: 1, 3
- Polyketide sugar unit biosynthesis: 1, 1
- pentose phosphate pathway (oxidative branch) I: 1, 1
- 2'-deoxymugineic acid phytosiderophore biosynthesis: 1, 1
- superpathway of pentose and pentitol degradation: 1, 1
- L-leucine degradation I: 1, 0
- enterobacterial common antigen biosynthesis: 1, 0
- L-isoleucine degradation I: 1, 0

Biomass reaction GramPositiveBiomass auto biomass: 41.2914 ATP + 0.00793966 NAD + 0.00793966 NADP + 0.00793966 CoA + 0.00793966 FAD + 0.00793966 Pyridoxal phosphate + 0.00793966 S-Adenosyl-L-methionine + 0.261005 L-Glutamate + 0.00793966 Heme + 0.00793966 Mn2+ + 0.409331 Glycine + 0.00793966 Zn2+ + 0.267561 L-Alanine + 0.0424026 GTP + 0.323695 L-Lysine + 0.148326 L-Aspartate + 0.00793966 GSH + 0.00793966 Sulfate + 0.193398 L-Arginine + 0.0261242 CTP + 0.261005 L-Glutamine + 0.216753 L-Serine + 0.00793966 TPP + 0.00793966 Cu2+ + 0.113498 L-Methionine + 0.0282247 UTP + 0.00793966 Ca2+ + 0.0544956 L-Tryptophan + 0.176189 L-Phenylalanine + 41.257 H+ + 0.11104 L-Tyrosine + 0.056954 L-Cysteine + 0.00793966 Tetrahydrofolate + 0.00793966 Cl- + 0.34746 L-Leucine + 0.0157653 dATP + 0.00793966 Putrescine + 0.0819482 L-Histidine + 0.161028 L-Proline + 0.148326 L-Asparagine + 0.00793966 Co2+ + 0.307716 L-Valine + 0.186842 L-Threonine + 0.00793966 Calomide + 0.00793966 10-Formyltetrahydrofolate + 0.00793966 K+ + 0.00793966 Riboflavin + 0.0111105 dGTP + 0.00793966 Mg + 0.00793966 Spermidine + 0.270429 L-Isoleucine + 0.00793966 5-Methyltetrahydrofolate + 0.0111105 dCTP + 0.0157653 TTP + 0.00793966 Siroheme + 0.00180606 Bactoprenyl diphosphate + 0.00793966 Fe2+ + 0.00793966 fe3 + 0.00180606 tcam + 0.00793966 ACP + 0.00793966 2-Demethylmenaquinone 8 + 0.00793966 Menaquinone 8 + 0.00858713 phosphatidylethanolamine dioctadecanoyl + 0.00858713 Phosphatidylglycerol dioctadecanoyl + 0.00793966 Ubiquinone-8 + 0.00180606 Peptidoglycan polymer (n subunits) + 0.00180606 glycerol teichoic acid (n=45), linked, unsubstituted + 0.00180606 glycerol teichoic acid (n=45), linked, D-ala substituted + 0.00180606 glycerol teichoic acid (n=45), linked, glucose substituted + 0.00858713 Diisoheptadecanoylphosphatidylethanolamine + 0.00858713 Dianteisoheptadecanoylphosphatidylethanolamine + 0.00858713 Diisoheptadecanoylphosphatidylglycerol + 0.00858713 Dianteisoheptadecanoylphosphatidylglycerol + 0.00180606 Stearoyllipoteichoic acid (n=24), linked, unsubstituted + 0.00180606 Isoheptadecanoyllipoteichoic acid (n=24), linked, unsubstituted + 0.00180606 Anteisoheptadecanoyllipoteichoic acid (n=24), linked, unsubstituted + 0.00180606 Stearoyllipoteichoic acid (n=24), linked, glucose substituted + 0.00180606 Isoheptadecanoyllipoteichoic acid (n=24), linked, glucose substituted + 0.00180606 Anteisoheptadecanoyllipoteichoic acid (n=24), linked, glucose substituted + 0.00180606 Stearoyllipoteichoic acid (n=24), linked, N-acetyl-D-glucosamine + 0.00180606 Isoheptadecanoyllipoteichoic acid (n=24), linked, N-acetyl-D-glucosamine + 0.00180606 Anteisoheptadecanoyllipoteichoic acid (n=24), linked, N-acetyl-D-glucosamine + 0.00180606 Stearoyllipoteichoic acid (n=24), linked, D-alanine substituted + 0.00180606 Isoheptadecanoyllipoteichoic acid (n=24), linked, D-alanine substituted + 0.00180606 Anteisoheptadecanoyllipoteichoic acid (n=24), linked, D-alanine substituted + 0.00858713 Stearoylcardiolipin (B. subtilis) + 0.00858713 Isoheptadecanoylcardiolipin (B. subtilis) + 0.00858713 Anteisoheptadecanoylcardiolipin (B. subtilis) + Protein biosynthesis + DNA replication + RNA transcription => 45.354 H2O + 41.257 ADP + 41.2491 Phosphate + 0.184898 PPi + 0.00793966 Dimethylbenzimidazole + 0.00793966 Cobinamide + Biomass + 0.00793966 apo-ACP + 0.00722423 Peptidoglycan polymer (n-1 subunits)